A KEGG organism pathway
Organism: Lysobacter antibioticus 76 (Prokaryotes > Bacteria > other Gammaproteobacteria > Lysobacter)
Projected from a reference pathway through KEGG orthologs, so not all of it need apply to this organism.

Reactions
- Propenoyl-CoA <=> 3-Hydroxypropionyl-CoA. 3-Hydroxypropionyl-CoA <=> Propenoyl-CoA + H2O (R03045, EC 4.2.1.17). Catalysed by 3-hydroxyacyl-CoA dehydrogenase / enoyl-CoA hydratase / 3-hydroxybutyryl-CoA epimerase: LA76x_3491.
- 3-Oxopropanoate => Acetyl-CoA. 3-Oxopropanoate + CoA + NAD+ <=> Acetyl-CoA + CO2 + NADH + H+ (R00705, EC 1.2.1.18, 1.2.1.27). Catalysed by malonate-semialdehyde dehydrogenase (acetylating) / methylmalonate-semialdehyde dehydrogenase: mmsA (LA76x_3376).
- 3-Oxopropanoate => Acetyl-CoA. 3-Oxopropanoate + CoA + NADP+ <=> Acetyl-CoA + CO2 + NADPH + H+ (R00706, EC 1.2.1.18). Catalysed by malonate-semialdehyde dehydrogenase (acetylating) / methylmalonate-semialdehyde dehydrogenase: mmsA.
- Oxaloacetate + Propanoyl-CoA <=> 2-Methylcitrate. 2-Methylcitrate + CoA <=> Propanoyl-CoA + Oxaloacetate + H2O (R00931, EC 2.3.3.5). Catalysed by 2-methylcitrate synthase: LA76x_3876.
- 2-Methylcitrate => (Z)-But-2-ene-1,2,3-tricarboxylate. 2-Methylcitrate <=> (Z)-But-2-ene-1,2,3-tricarboxylate + H2O (R04424, EC 4.2.1.79). Catalysed by 2-methylcitrate dehydratase: prpD (LA76x_3858).
- (Z)-But-2-ene-1,2,3-tricarboxylate <=> (2S,3R)-3-Hydroxybutane-1,2,3-tricarboxylate. (2S,3R)-3-Hydroxybutane-1,2,3-tricarboxylate <=> (Z)-But-2-ene-1,2,3-tricarboxylate + H2O (R04425, EC 4.2.1.99). Catalysed by aconitate hydratase 2 / 2-methylisocitrate dehydratase: acnB (LA76x_2789); aconitate hydratase A / 2-methylisocitrate dehydratase: acnA (LA76x_2791).
- (2S,3R)-3-Hydroxybutane-1,2,3-tricarboxylate <=> Succinate. (2S,3R)-3-Hydroxybutane-1,2,3-tricarboxylate <=> Pyruvate + Succinate (R00409, EC 4.1.3.30). Catalysed by isocitrate/methylisocitrate lyase: aceA (LA76x_4667); methylisocitrate lyase: prpB (LA76x_3877).
- Propanoyl-CoA <=> Propionyladenylate. Propionyladenylate + CoA <=> AMP + Propanoyl-CoA (R00926, EC 6.2.1.1, 6.2.1.17). Catalysed by acetyl-CoA synthetase: acs (LA76x_0171); propionyl-CoA synthetase: prpE (LA76x_3879).
- Propionyladenylate <=> Propanoate. ATP + Propanoate <=> Diphosphate + Propionyladenylate (R01354, EC 6.2.1.1, 6.2.1.17). Catalysed by acetyl-CoA synthetase: acs; propionyl-CoA synthetase: prpE.
- Thiamin diphosphate + 2-Oxobutanoate => 2-(alpha-Hydroxypropyl)thiamine diphosphate. 2-Oxobutanoate + Thiamin diphosphate <=> 2-(alpha-Hydroxypropyl)thiamine diphosphate + CO2 (R10996, EC 1.2.4.4). Catalysed by 2-oxoisovalerate dehydrogenase E1 component subunit alpha: pdhA (LA76x_1009); 2-oxoisovalerate dehydrogenase E1 component subunit beta: LA76x_1008; 2-oxoisovalerate dehydrogenase E1 component: LA76x_2190.
- 2-(alpha-Hydroxypropyl)thiamine diphosphate + Enzyme N6-(lipoyl)lysine <=> Enzyme N6-(S-propyldihydrolipoyl)lysine + Thiamin diphosphate (R10997, EC 1.2.4.4). Catalysed by 2-oxoisovalerate dehydrogenase E1 component subunit alpha: pdhA; 2-oxoisovalerate dehydrogenase E1 component subunit beta: LA76x_1008; 2-oxoisovalerate dehydrogenase E1 component: LA76x_2190.
- Enzyme N6-(S-propyldihydrolipoyl)lysine => Enzyme N6-(dihydrolipoyl)lysine + Propanoyl-CoA. Propanoyl-CoA + Enzyme N6-(dihydrolipoyl)lysine <=> CoA + Enzyme N6-(S-propyldihydrolipoyl)lysine (R10998, EC 2.3.1.168). Catalysed by 2-oxoisovalerate dehydrogenase E2 component (dihydrolipoyl transacylase): LA76x_1007.
- Enzyme N6-(dihydrolipoyl)lysine => Enzyme N6-(lipoyl)lysine. Enzyme N6-(dihydrolipoyl)lysine + NAD+ <=> Enzyme N6-(lipoyl)lysine + NADH + H+ (R07618, EC 1.8.1.4). Catalysed by dihydrolipoyl dehydrogenase: lpdA (LA76x_2489), lpdA (LA76x_4394).
- Propanoate <=> Propanoyl phosphate. ATP + Propanoate <=> ADP + Propanoyl phosphate (R01353, EC 2.7.2.1). Catalysed by acetate kinase: LA76x_2895.
- Propenoyl-CoA => Propanoyl-CoA. Propanoyl-CoA + NADP+ <=> Propenoyl-CoA + NADPH + H+ (R00919, EC 1.3.1.-). Catalysed by acrylyl-CoA reductase (NADPH): LA76x_2485.
- Acetyl-CoA => Malonyl-CoA. ATP + Acetyl-CoA + HCO3- <=> ADP + Orthophosphate + Malonyl-CoA (R00742, EC 6.4.1.2). Catalysed by acetyl-CoA carboxylase, biotin carboxylase subunit: accC (LA76x_4304); acetyl-CoA carboxylase carboxyl transferase subunit alpha: accA (LA76x_1903); acetyl-CoA carboxylase carboxyl transferase subunit beta: accD (LA76x_2995); acetyl-CoA carboxylase biotin carboxyl carrier protein: accB (LA76x_4302).
- (S)-Methylmalonate semialdehyde => Propanoyl-CoA. (S)-Methylmalonate semialdehyde + CoA + NAD+ <=> Propanoyl-CoA + CO2 + NADH + H+ (R00935, EC 1.2.1.27). Catalysed by malonate-semialdehyde dehydrogenase (acetylating) / methylmalonate-semialdehyde dehydrogenase: mmsA.
- Succinate <=> Succinyl-CoA. ATP + Succinate + CoA <=> ADP + Orthophosphate + Succinyl-CoA (R00405, EC 6.2.1.5). Catalysed by succinyl-CoA synthetase alpha subunit: sucD (LA76x_1202); succinyl-CoA synthetase beta subunit: sucC (LA76x_1201).

This pathway is Propanoate metabolism - Lysobacter antibioticus 76.
KEGG pathway lab00640
Class: Metabolism > Carbohydrate metabolism

Modules complete in this genome
- Methylcitrate cycle (M00982)
